agita_genomic (mishakula-group/Dechloromonas_agitata_GSM): L-histidine biosynthesis
Organism: an organism or community that the file does not name
11 reactions and 10 genes.

1. 1-(5-phospho-D-ribosyl)-ATP:diphosphate phospho-alpha-D-ribosyl-transferase (ATPPRT), EC 2.4.2.17
   ATP-c0 + PRPP-c0 -> PPi-c0 + H+-c0 + Phosphoribosyl-ATP-c0  (cytosol)
   Genes: NZ_KI912532_1_1774743_1775381

2. L-Histidinol:NAD+ oxidoreductase (rxn02159_c0), EC 1.1.1.23
   NAD-c0 + L-Histidinol-c0 <-> H+-c0 + NADH-c0 + L-Histidinal  (cytosol)
   Genes: NZ_KI912532_1_1775395_1776690

3. L-Histidinal:NAD+ oxidoreductase (rxn00863_c0), EC 1.1.1.23
   H2O-c0 + NAD-c0 + L-Histidinal -> 2 H+-c0 + NADH-c0 + L-Histidine-c0  (cytosol)
   Genes: NZ_KI912532_1_1775395_1776690

4. R04558 (IG3PS), EC 4.3.2.10
   2 H+-c0 + L-Glutamate-c0 + D-erythro-imidazol-glycerol-phosphate-c0 + AICAR-c0 <-> L-Glutamine-c0 + phosphoribulosylformimino-AICAR-phosphate-c0  (cytosol)
   Genes: NZ_KI912532_1_1779563_1780186 and NZ_KI912532_1_1780976_1781731

5. N-(5'-Phospho-D-ribosylformimino)-5-amino-1- (5''-phospho-D-ribosyl)-4-imidazolecarboxamide ketol-isomerase (PRICIh), EC 5.3.1.16
   H+-c0 + phosphoribosylformiminoaicar-phosphate-c0 <-> phosphoribulosylformimino-AICAR-phosphate-c0  (cytosol)
   Genes: NZ_KI912532_1_1780224_1780973

6. Phosphoribosyl-ATP pyrophosphohydrolase (PRADPh), EC 3.6.1.31
   H2O-c0 + Phosphoribosyl-ATP-c0 -> PPi-c0 + 2 H+-c0 + Phosphoribosyl-AMP-c0  (cytosol)

7. 1-(5-phospho-D-ribosyl)-AMP 1,6-hydrolase (PRACHh), EC 3.5.4.19
   H2O-c0 + Phosphoribosyl-AMP-c0 <-> phosphoribosylformiminoaicar-phosphate-c0  (cytosol)
   Genes: NZ_KI912532_1_1781734_1782129

8. 5-Amino-2-oxopentanoate:2-oxoglutarate aminotransferase (AOOA), EC 2.6.1.9
   2-Oxoglutarate-c0 + L-histidinol-phosphate-c0 <-> L-Glutamate-c0 + imidazole acetol-phosphate-c0  (cytosol)
   Genes: NZ_KI912532_1_1778870_1777818 or NZ_KI912532_1_3331582_3330539

9. D-erythro-1-(Imidazol-4-yl)glycerol 3-phosphate hydro-lyase (IGPDH), EC 4.2.1.19
   D-erythro-imidazol-glycerol-phosphate-c0 -> H2O-c0 + imidazole acetol-phosphate-c0  (cytosol)
   Genes: NZ_KI912532_1_1778952_1779533

10. L-Histidinol:NAD+ oxidoreductase (HDH), EC 1.1.1.23
   H2O-c0 + 2 NAD-c0 + L-Histidinol-c0 -> 3 H+-c0 + 2 NADH-c0 + L-Histidine-c0  (cytosol)
   Genes: NZ_KI912532_1_1775395_1776690

11. L-Histidinol-phosphate phosphohydrolase (HISTP), EC 3.1.3.15
   H2O-c0 + L-histidinol-phosphate-c0 -> Phosphate-c0 + L-Histidinol-c0  (cytosol)
   Genes: NZ_KI912532_1_3525582_3526247